Degradation of aromatic compounds - Levilactobacillus koreensis
KEGG pathway lko01220
Organism: Levilactobacillus koreensis (Prokaryotes > Bacteria > Bacilli > Levilactobacillus)
The steps and any description are KEGG's general ones. This genome's genes are matched to them by orthology.
Class: Pathway map

## Reactions
* 2-Hydroxymuconate <=> gamma-Oxalocrotonate (R03966, EC 5.3.2.6). Catalysed by 4-oxalocrotonate tautomerase: ABN16_13050.
* Acetaldehyde => Acetyl-CoA. Acetaldehyde + CoA + NAD+ <=> Acetyl-CoA + NADH + H+ (R00228, EC 1.2.1.10). Catalysed by acetaldehyde dehydrogenase / alcohol dehydrogenase: ABN16_06330.
* 2-Hydroxy-5-methyl-cis,cis-muconate <=> 2-Oxo-5-methyl-cis-muconate (R05389, EC 5.3.2.6). Catalysed by 4-oxalocrotonate tautomerase: ABN16_13050.
* 4-Methylbenzyl alcohol => p-Tolualdehyde. 4-Methylbenzyl alcohol + NAD+ <=> p-Tolualdehyde + NADH + H+ (R05282, EC 1.1.1.90). Catalysed by aryl-alcohol dehydrogenase: ABN16_04980.
* 2-Methylbenzyl alcohol => 2-Methylbenzaldehyde. 2-Methylbenzyl alcohol + NAD+ <=> 2-Methylbenzaldehyde + NADH + H+ (R05348, EC 1.1.1.90). Catalysed by aryl-alcohol dehydrogenase: ABN16_04980.
* 3-Methylbenzyl alcohol => 3-Methylbenzaldehyde. 3-Methylbenzyl alcohol + NAD+ <=> 3-Methylbenzaldehyde + NADH + H+ (R05347, EC 1.1.1.90). Catalysed by aryl-alcohol dehydrogenase: ABN16_04980.
* Benzyl alcohol => Benzaldehyde. Benzyl alcohol + NAD+ <=> Benzaldehyde + NADH + H+ (R01763, EC 1.1.1.90). Catalysed by aryl-alcohol dehydrogenase: ABN16_04980.
* 2-Carboxy-2,5-dihydro-5-oxofuran-2-acetate => 2-Oxo-2,3-dihydrofuran-5-acetate. 2-Carboxy-2,5-dihydro-5-oxofuran-2-acetate <=> 2-Oxo-2,3-dihydrofuran-5-acetate + CO2 (R03470, EC 4.1.1.44). Catalysed by 4-carboxymuconolactone decarboxylase: ABN16_08315.
* 1-Hydroxymethylnaphthalene => 1-Naphthaldehyde. 1-Hydroxymethylnaphthalene + NAD+ <=> 1-Naphthaldehyde + NADH + H+ (R06917, EC 1.1.1.1). Catalysed by acetaldehyde dehydrogenase / alcohol dehydrogenase: ABN16_06330; alcohol dehydrogenase, propanol-preferring: ABN16_00005.
* (2-Naphthyl)methanol => 2-Naphthaldehyde. (2-Naphthyl)methanol + NAD+ <=> 2-Naphthaldehyde + NADH + H+ (R06927, EC 1.1.1.1). Catalysed by acetaldehyde dehydrogenase / alcohol dehydrogenase: ABN16_06330; alcohol dehydrogenase, propanol-preferring: ABN16_00005.
